Aminoacyl-tRNA biosynthesis - Mycoplasmoides gallisepticum VA94_7994-1-7P
KEGG pathway mgv00970
Organism: Mycoplasmoides gallisepticum VA94_7994-1-7P (Prokaryotes > Bacteria > Mycoplasmatota > Mycoplasmoides)
The steps and any description are KEGG's general ones. This genome's genes are matched to them by orthology.
Class: Genetic Information Processing > Translation

## Reactions
- L-Tyrosine => L-Tyrosyl-tRNA(Tyr). ATP + L-Tyrosine + tRNA(Tyr) <=> AMP + Diphosphate + L-Tyrosyl-tRNA(Tyr) (R02918, EC 6.1.1.1). Catalysed by tyrosyl-tRNA synthetase: tyrS (HFMG94VAA_2284).
- L-Alanine => L-Alanyl-tRNA. ATP + L-Alanine + tRNA(Ala) <=> AMP + Diphosphate + L-Alanyl-tRNA (R03038, EC 6.1.1.7). Catalysed by alanyl-tRNA synthetase: alaS (HFMG94VAA_0922).
- L-Arginine => L-Arginyl-tRNA(Arg). ATP + L-Arginine + tRNA(Arg) <=> AMP + Diphosphate + L-Arginyl-tRNA(Arg) (R03646, EC 6.1.1.19). Catalysed by arginyl-tRNA synthetase: argS (HFMG94VAA_0067).
- L-Asparagine => L-Asparaginyl-tRNA(Asn). ATP + L-Asparagine + tRNA(Asn) <=> AMP + Diphosphate + L-Asparaginyl-tRNA(Asn) (R03648, EC 6.1.1.22). Catalysed by asparaginyl-tRNA synthetase: asnS_1 (HFMG94VAA_2092).
- L-Asparaginyl-tRNA(Asn) => L-Aspartyl-tRNA(Asn). L-Asparaginyl-tRNA(Asn) + L-Glutamate + Orthophosphate + ADP <=> L-Aspartyl-tRNA(Asn) + L-Glutamine + ATP + H2O (R04212, EC 6.3.5.6). Catalysed by aspartyl-tRNA(Asn)/glutamyl-tRNA(Gln) amidotransferase subunit A: gatA (HFMG94VAA_4801); aspartyl-tRNA(Asn)/glutamyl-tRNA(Gln) amidotransferase subunit B: gatB (HFMG94VAA_4793).
- L-Cysteine => L-Cysteinyl-tRNA(Cys). ATP + L-Cysteine + tRNA(Cys) <=> AMP + Diphosphate + L-Cysteinyl-tRNA(Cys) (R03650, EC 6.1.1.16). Catalysed by cysteinyl-tRNA synthetase: cysS (HFMG94VAA_5244).
- L-Glutamate => L-Glutamyl-tRNA(Gln). ATP + L-Glutamate + tRNA(Gln) <=> AMP + Diphosphate + L-Glutamyl-tRNA(Gln) (R03651, EC 6.1.1.24). Catalysed by nondiscriminating glutamyl-tRNA synthetase: gltX (HFMG94VAA_5528).
- Glutaminyl-tRNA => L-Glutamyl-tRNA(Gln). Glutaminyl-tRNA + L-Glutamate + Orthophosphate + ADP <=> L-Glutamyl-tRNA(Gln) + L-Glutamine + ATP + H2O (R03905, EC 6.3.5.7). Catalysed by aspartyl-tRNA(Asn)/glutamyl-tRNA(Gln) amidotransferase subunit A: gatA; aspartyl-tRNA(Asn)/glutamyl-tRNA(Gln) amidotransferase subunit B: gatB.
- Glycine => Glycyl-tRNA(Gly). ATP + Glycine + tRNA(Gly) <=> AMP + Diphosphate + Glycyl-tRNA(Gly) (R03654, EC 6.1.1.14). Catalysed by glycyl-tRNA synthetase: glyS (HFMG94VAA_3032).
- L-Histidine => L-Histidyl-tRNA(His). ATP + L-Histidine + tRNA(His) <=> AMP + Diphosphate + L-Histidyl-tRNA(His) (R03655, EC 6.1.1.21). Catalysed by histidyl-tRNA synthetase: hisS (HFMG94VAA_1537).
- L-Isoleucine => L-Isoleucyl-tRNA(Ile). ATP + L-Isoleucine + tRNA(Ile) <=> AMP + Diphosphate + L-Isoleucyl-tRNA(Ile) (R03656, EC 6.1.1.5). Catalysed by isoleucyl-tRNA synthetase: ileS (HFMG94VAA_2487).
- L-Leucine => L-Leucyl-tRNA. ATP + L-Leucine + tRNA(Leu) <=> AMP + Diphosphate + L-Leucyl-tRNA (R03657, EC 6.1.1.4). Catalysed by leucyl-tRNA synthetase: leuS (HFMG94VAA_3372).
- L-Lysine => L-Lysyl-tRNA. ATP + L-Lysine + tRNA(Lys) <=> AMP + Diphosphate + L-Lysyl-tRNA (R03658, EC 6.1.1.6). Catalysed by lysyl-tRNA synthetase, class II: lysS (HFMG94VAA_0540).
- L-Methionine => L-Methionyl-tRNA. ATP + L-Methionine + tRNA(Met) <=> AMP + Diphosphate + L-Methionyl-tRNA (R03659, EC 6.1.1.10). Catalysed by methionyl-tRNA synthetase: metG (HFMG94VAA_1300).
- L-Methionyl-tRNA + 10-Formyltetrahydrofolate <=> Tetrahydrofolate + N-Formylmethionyl-tRNA (R03940, EC 2.1.2.9). Catalysed by methionyl-tRNA formyltransferase: fmt (HFMG94VAA_0960).
- L-Phenylalanine => L-Phenylalanyl-tRNA(Phe). ATP + L-Phenylalanine + tRNA(Phe) <=> AMP + Diphosphate + L-Phenylalanyl-tRNA(Phe) (R03660, EC 6.1.1.20). Catalysed by phenylalanyl-tRNA synthetase alpha chain: pheS (HFMG94VAA_2803); phenylalanyl-tRNA synthetase beta chain: pheT (HFMG94VAA_2813).
- L-Proline => L-Prolyl-tRNA(Pro). ATP + L-Proline + tRNA(Pro) <=> AMP + Diphosphate + L-Prolyl-tRNA(Pro) (R03661, EC 6.1.1.15). Catalysed by prolyl-tRNA synthetase: proS (HFMG94VAA_1916).
- L-Serine => L-Seryl-tRNA(Ser). ATP + L-Serine + tRNA(Ser) <=> AMP + Diphosphate + L-Seryl-tRNA(Ser) (R03662, EC 6.1.1.11). Catalysed by seryl-tRNA synthetase: serS (HFMG94VAA_5589).
- L-Threonine => L-Threonyl-tRNA(Thr). ATP + L-Threonine + tRNA(Thr) <=> AMP + Diphosphate + L-Threonyl-tRNA(Thr) (R03663, EC 6.1.1.3). Catalysed by threonyl-tRNA synthetase: thrS (HFMG94VAA_1422).
- L-Tryptophan => L-Tryptophanyl-tRNA(Trp). ATP + L-Tryptophan + tRNA(Trp) <=> AMP + Diphosphate + L-Tryptophanyl-tRNA(Trp) (R03664, EC 6.1.1.2). Catalysed by tryptophanyl-tRNA synthetase: trpS (HFMG94VAA_4233).
- L-Valine => L-Valyl-tRNA(Val). ATP + L-Valine + tRNA(Val) <=> AMP + Diphosphate + L-Valyl-tRNA(Val) (R03665, EC 6.1.1.9). Catalysed by valyl-tRNA synthetase: valS (HFMG94VAA_4434).
- L-Aspartate => L-Aspartyl-tRNA(Asp). tRNA(Asp) + L-Aspartate + ATP <=> L-Aspartyl-tRNA(Asp) + Diphosphate + AMP (R05577, EC 6.1.1.12). Catalysed by aspartyl-tRNA synthetase: aspS (HFMG94VAA_1542).
- L-Glutamate => L-Glutamyl-tRNA(Glu). tRNA(Glu) + L-Glutamate + ATP <=> L-Glutamyl-tRNA(Glu) + Diphosphate + AMP (R05578, EC 6.1.1.17, 6.1.1.24). Catalysed by glutamyl-tRNA synthetase: gltX.
- L-Serine => L-Seryl-tRNA(Sec). ATP + L-Serine + tRNA(Sec) <=> AMP + Diphosphate + L-Seryl-tRNA(Sec) (R08218, EC 6.1.1.11). Catalysed by seryl-tRNA synthetase: serS.

## Other genes on the map
- trnA (HFMG94VAA_trna27): tRNA-Ala [K14218]
- trnR (HFMG94VAA_trna31): tRNA-Arg [K14219]
- trnR (HFMG94VAA_trna30): tRNA-Arg [K14219]
- trnR (HFMG94VAA_trna16): tRNA-Arg [K14219]
- trnR (HFMG94VAA_trna17): tRNA-Arg [K14219]
- trnN (HFMG94VAA_trna01): tRNA-Asn [K14220]
- trnD (HFMG94VAA_trna13): tRNA-Asp [K14221]
- trnC (HFMG94VAA_trna07): tRNA-Cys [K14222]
- trnQ (HFMG94VAA_trna19): tRNA-Gln [K14223]
- trnE (HFMG94VAA_trna02): tRNA-Glu [K14224]
- trnG (HFMG94VAA_trna22): tRNA-Gly [K14225]
- trnG (HFMG94VAA_trna33): tRNA-Gly [K14225]
- trnH (HFMG94VAA_trna28): tRNA-His [K14226]
- trnI (HFMG94VAA_trna26): tRNA-Ile [K14227]
- trnL (HFMG94VAA_trna06): tRNA-Leu [K14228]
- trnL (HFMG94VAA_trna25): tRNA-Leu [K14228]
- trnL (HFMG94VAA_trna21): tRNA-Leu [K14228]
- trnK (HFMG94VAA_trna05): tRNA-Lys [K14229]
- trnK (HFMG94VAA_trna20): tRNA-Lys [K14229]
- trnM (HFMG94VAA_trna09): tRNA-Met [K14230]
- trnM (HFMG94VAA_trna10): tRNA-Met [K14230]
- trnM (HFMG94VAA_trna12): tRNA-Met [K14230]
- trnF (HFMG94VAA_trna15): tRNA-Phe [K14231]
- trnP (HFMG94VAA_trna08): tRNA-Pro [K14232]
- trnS (HFMG94VAA_trna11): tRNA-Ser [K14233]
- trnS (HFMG94VAA_trna32): tRNA-Ser [K14233]
- trnT (HFMG94VAA_trna04): tRNA-Thr [K14234]
- trnT (HFMG94VAA_trna29): tRNA-Thr [K14234]
- trnW (HFMG94VAA_trna23): tRNA-Trp [K14235]
- trnY (HFMG94VAA_trna18): tRNA-Tyr [K14236]
- trnV (HFMG94VAA_trna03): tRNA-Val [K14237]
- trnW (HFMG94VAA_trna24): tRNA-Trp [K14238]
